One subsystem of . (ModelSEED/MicrobiomeNotebooks), a genome-scale metabolic model of Phocaeicola coprocola DSM 17136: 10 reactions and 13 genes.
The model file names no subsystems; reactions are grouped by the subsystem or pathway that their identifiers have in BiGG, VMH, KEGG or MetaCyc, so a group may be only a fragment of its pathway.

reaction | equation | compartment | EC | gene rule | PMID
N-Acetyl-D-glucosamine-6-phosphate amidohydrolase | H2O + N-Acetyl-D-glucosamine 6-phosphate <=> Acetate + D-Glucosamine phosphate | cytosol | 3.5.1.25 | LBKKEJ_02565 or LBKKEJ_02570 or LBKKEJ_12355 | -
D-glucosamine-6-phosphate aminohydrolase (ketol isomerizing) | H2O + D-Glucosamine phosphate => NH3 + D-fructose-6-phosphate | cytosol | 3.5.99.6 | LBKKEJ_17305 or LBKKEJ_17310 | -
D-Glucosamine 1-phosphate 1,6-phosphomutase | D-Glucosamine1-phosphate <=> D-Glucosamine phosphate | cytosol | 5.4.2.10 | LBKKEJ_09885 | -
UDP-N-acetylmuramate:NADP+ oxidoreductase | NADP + UDP-MurNAc <=> NADPH + H+ + UDP-N-acetylglucosamine enolpyruvate | cytosol | 1.1.1.158, 1.3.1.98 | LBKKEJ_00130 or LBKKEJ_00130 | -
Phosphoenolpyruvate:UDP-N-acetyl-D-glucosamine 1-carboxyvinyl-transferase | UDP-N-acetylglucosamine + Phosphoenolpyruvate => Phosphate + UDP-N-acetylglucosamine enolpyruvate | cytosol | 2.5.1.7 | LBKKEJ_06860 | -
chitobiose N-acetylglucosaminohydrolase | H2O + Chitobiose => 2 N-Acetyl-D-glucosamine | cytosol | 3.2.1.52 | LBKKEJ_04145 or LBKKEJ_01915 or LBKKEJ_17330 | -
N-acetyl-D-glucosamine 2-epimerase | N-Acetyl-D-glucosamine <=> N-Acetyl-D-mannosamine | cytosol | 2.7.1.59, 5.1.3.8 | LBKKEJ_01850 | -
UDP-N-acetyl-D-glucosamine:NAD+ 6-oxidoreductase | H2O + 2 NAD + UDP-N-acetylglucosamine <=> 2 NADH + 3 H+ + UDP-N-acetyl-D-glucosaminouronate | cytosol | 1.1.1.136 | LBKKEJ_18955 | -
UDP-N-acetyl-D-glucosamine 4-epimerase | UDP-N-acetylglucosamine => UDP-N-acetyl-D-galactosamine | cytosol | 5.1.3.2, 5.1.3.7 | - | -
N-Acetyl-D-glucosamine 1-phosphate 1,6-phosphomutase | N-Acetyl-D-glucosamine 6-phosphate => N-Acetyl-D-glucosamine1-phosphate | cytosol | 5.4.2.3 | - | -

Genes: LBKKEJ_02565, LBKKEJ_02570, LBKKEJ_12355, LBKKEJ_17305, LBKKEJ_17310, LBKKEJ_00130, LBKKEJ_06860, LBKKEJ_04145, LBKKEJ_01915, LBKKEJ_17330, LBKKEJ_18955, LBKKEJ_01850, LBKKEJ_09885

Subsystem: Amino sugar and nucleotide sugar metabolism